Metabolic pathways - Molothrus aeneus (bronzed cowbird) (part 2 of 8)
KEGG pathway maen01100
Organism: Molothrus aeneus (bronzed cowbird) (Eukaryotes > Animals > Birds > Passeriformes)
Derived from the reference map by orthology, which does not show that the pathway is active here.
Only part of this genome's gene assignments is listed here.

[Citrate cycle, second carbon oxidation, 2-oxoglutarate => oxaloacetate (module M00011, complete in this genome)]
1) 2-Oxoglutarate + Enzyme N6-(lipoyl)lysine => [Dihydrolipoyllysine-residue succinyltransferase] S-succinyldihydrolipoyllysine. 2-Oxoglutarate + Thiamin diphosphate <=> 3-Carboxy-1-hydroxypropyl-ThPP + CO2 (R00621, EC 1.2.4.2). Catalysed by 2-oxoglutarate dehydrogenase E1 component: OGDHL (136559208), OGDH (136567574). Then: 3-Carboxy-1-hydroxypropyl-ThPP + Enzyme N6-(lipoyl)lysine <=> [Dihydrolipoyllysine-residue succinyltransferase] S-succinyldihydrolipoyllysine + Thiamin diphosphate (R03316, EC 1.2.4.2). Catalysed by 2-oxoglutarate dehydrogenase E1 component: OGDHL, OGDH. Alternatively: 2-Oxoglutarate + Enzyme N6-(lipoyl)lysine <=> [Dihydrolipoyllysine-residue succinyltransferase] S-succinyldihydrolipoyllysine + CO2 (R01700, EC 1.2.4.2). Catalysed by 2-oxoglutarate dehydrogenase E1 component: OGDHL, OGDH.
2) [Dihydrolipoyllysine-residue succinyltransferase] S-succinyldihydrolipoyllysine => Succinyl-CoA + Enzyme N6-(dihydrolipoyl)lysine. Succinyl-CoA + Enzyme N6-(dihydrolipoyl)lysine <=> CoA + [Dihydrolipoyllysine-residue succinyltransferase] S-succinyldihydrolipoyllysine (R02570, EC 2.3.1.61). Catalysed by 2-oxoglutarate dehydrogenase E2 component (dihydrolipoamide succinyltransferase): DLST.
3) Enzyme N6-(dihydrolipoyl)lysine <=> Enzyme N6-(lipoyl)lysine. Reaction R07618 (DLD), as in step 7 of module M00032.
4) Succinyl-CoA <=> Succinate. GTP + Succinate + CoA <=> GDP + Orthophosphate + Succinyl-CoA (R00432, EC 6.2.1.4). Catalysed by succinyl-CoA synthetase alpha subunit: SUCLG1 (136555768); succinyl-CoA synthetase beta subunit: SUCLA2 (136553454), SUCLG2 (136561596). Alternatively: ITP + Succinate + CoA <=> IDP + Orthophosphate + Succinyl-CoA (R00727, EC 6.2.1.4). Catalysed by succinyl-CoA synthetase alpha subunit: SUCLG1; succinyl-CoA synthetase beta subunit: SUCLA2, SUCLG2.
5) Succinate <=> Fumarate. Quinone + Succinate <=> Hydroquinone + Fumarate (R02164, EC 1.3.5.1). Catalysed by succinate dehydrogenase (ubiquinone) cytochrome b560 subunit: SDHC (136568345).
6) Fumarate <=> (S)-Malate. (S)-Malate <=> Fumarate + H2O (R01082, EC 4.2.1.2). Catalysed by fumarate hydratase, class II: FH (136554106).
7) (S)-Malate <=> Oxaloacetate. (S)-Malate + NAD+ <=> Oxaloacetate + NADH + H+ (R00342, EC 1.1.1.37). Catalysed by malate dehydrogenase: MDH2 (136564994).

[Heme biosynthesis, animals and fungi, glycine => heme (module M00868, complete in this genome)]
1) Glycine <=> 5-Aminolevulinate. Succinyl-CoA + Glycine <=> 5-Aminolevulinate + CoA + CO2 (R00830, EC 2.3.1.37). Catalysed by 5-aminolevulinate synthase: ALAS1 (136561600).
2) 5-Aminolevulinate <=> Porphobilinogen. 2 5-Aminolevulinate <=> Porphobilinogen + 2 H2O (R00036, EC 4.2.1.24). Catalysed by porphobilinogen synthase: ALAD (136564647).
3) Porphobilinogen <=> Hydroxymethylbilane. 4 Porphobilinogen + H2O <=> Hydroxymethylbilane + 4 Ammonia (R00084, EC 2.5.1.61). Catalysed by hydroxymethylbilane synthase: HMBS (136565748).
4) Hydroxymethylbilane <=> Uroporphyrinogen III. Hydroxymethylbilane <=> Uroporphyrinogen III + H2O (R03165, EC 4.2.1.75). Catalysed by uroporphyrinogen-III synthase: UROS (136559652).
5) Uroporphyrinogen III <=> Coproporphyrinogen III. Uroporphyrinogen III <=> Coproporphyrinogen III + 4 CO2 (R03197, EC 4.1.1.37). Catalysed by uroporphyrinogen decarboxylase: UROD (136560218).
6) Coproporphyrinogen III <=> Protoporphyrinogen IX. Coproporphyrinogen III + Oxygen <=> Protoporphyrinogen IX + 2 CO2 + 2 H2O (R03220, EC 1.3.3.3). Catalysed by coproporphyrinogen III oxidase: CPOX (136571574).
7) Protoporphyrinogen IX <=> Protoporphyrin. Reaction R03222.
8) Protoporphyrin <=> Heme. Reaction R00310.

[Sphingosine biosynthesis (module M00099, complete in this genome)]
1) Palmitoyl-CoA <=> 3-Dehydrosphinganine. Palmitoyl-CoA + L-Serine <=> 3-Dehydrosphinganine + CoA + CO2 (R01281, EC 2.3.1.50). Catalysed by serine palmitoyltransferase: SPTLC3 (136555188), SPTLC2 (136557774), SPTLC1 (136568952).
2) 3-Dehydrosphinganine <=> Sphinganine. Sphinganine + NADP+ <=> 3-Dehydrosphinganine + NADPH + H+ (R02978, EC 1.1.1.102). Catalysed by 3-dehydrosphinganine reductase: KDSR (136562436).
3) Sphinganine <=> Dihydroceramide. Acyl-CoA + Sphinganine <=> CoA + Dihydroceramide (R06517, EC 2.3.1.297, 2.3.1.298, 2.3.1.299). Catalysed by sphingoid base N-stearoyltransferase: CERS1 (136566831); very-long-chain ceramide synthase / ultra-long-chain ceramide synthase: CERS3 (136562062).
4) Dihydroceramide <=> N-Acylsphingosine. Dihydroceramide + 2 Ferrocytochrome b5 + Oxygen + 2 H+ <=> N-Acylsphingosine + 2 Ferricytochrome b5 + 2 H2O (R06519, EC 1.14.19.17). Catalysed by sphingolipid 4-desaturase/C4-monooxygenase: DEGS1 (136554351), DEGS2 (136557989).
5) N-Acylsphingosine <=> Sphingosine. N-Acylsphingosine + H2O <=> Fatty acid + Sphingosine (R01494, EC 3.5.1.23). Catalysed by alkaline ceramidase: ACER1 (136567072), ACER2 (136568827); acid ceramidase: ASAH1 (136555574).

[CMP-Neu5Ac/Neu5Gc biosynthesis, animals, UDP-GlcNAc => CMP-Neu5Ac => CMP-Neu5Gc (module M00955, complete in this genome)]
1) UDP-N-acetyl-alpha-D-glucosamine <=> N-Acetyl-D-mannosamine. UDP-N-acetyl-alpha-D-glucosamine + H2O <=> N-Acetyl-D-mannosamine + UDP (R00414, EC 3.2.1.183). Catalysed by bifunctional UDP-N-acetylglucosamine 2-epimerase / N-acetylmannosamine kinase: GNE (136569428).
2) N-Acetyl-D-mannosamine <=> N-Acetyl-D-mannosamine 6-phosphate. ATP + N-Acetyl-D-mannosamine <=> ADP + N-Acetyl-D-mannosamine 6-phosphate (R02705, EC 2.7.1.60). Catalysed by bifunctional UDP-N-acetylglucosamine 2-epimerase / N-acetylmannosamine kinase: GNE.
3) N-Acetyl-D-mannosamine 6-phosphate <=> N-Acetylneuraminate 9-phosphate. N-Acetylneuraminate 9-phosphate + Orthophosphate <=> N-Acetyl-D-mannosamine 6-phosphate + Phosphoenolpyruvate + H2O (R04435, EC 2.5.1.56, 2.5.1.57). Catalysed by sialic acid synthase: NANS (136569205).
4) N-Acetylneuraminate 9-phosphate <=> N-Acetylneuraminate. N-Acetylneuraminate 9-phosphate + H2O <=> N-Acetylneuraminate + Orthophosphate (R01805, EC 3.1.3.29). Catalysed by N-acylneuraminate-9-phosphatase: NANP (136555281).
5) N-Acetylneuraminate <=> CMP-N-acetylneuraminate. CTP + N-Acetylneuraminate <=> Diphosphate + CMP-N-acetylneuraminate (R01117, EC 2.7.7.43). Catalysed by N-acylneuraminate/3-deoxy-D-glycero-D-galacto-nononate cytidylyltransferase: CMAS (136568429).
6) CMP-N-acetylneuraminate <=> CMP-N-glycoloylneuraminate. Reaction R01115.

[Thyroid hormone biosynthesis, tyrosine => triiodothyronine/thyroxine (module M00043, complete in this genome)]
1) L-Tyrosine <=> 3-Iodo-L-tyrosine. Hydroiodic acid + 3-Iodo-L-tyrosine <=> Iodine + L-Tyrosine (R03539, EC 1.11.1.8). Catalysed by thyroid peroxidase: TPO (136554069).
2) 3-Iodo-L-tyrosine <=> 3,5-Diiodo-L-tyrosine. Hydroiodic acid + 3,5-Diiodo-L-tyrosine <=> 3-Iodo-L-tyrosine + Iodine (R03973, EC 1.11.1.8). Catalysed by thyroid peroxidase: TPO.
3) 3,5-Diiodo-L-tyrosine <=> Triiodothyronine. 3-Iodo-L-tyrosine + 3,5-Diiodo-L-tyrosine + Hydrogen peroxide <=> Triiodothyronine + Dehydroalanine + 2 H2O (R03953, EC 1.11.1.8). Catalysed by thyroid peroxidase: TPO.
4) From the product of step 2: 3,5-Diiodo-L-tyrosine <=> Thyroxine. 2 3,5-Diiodo-L-tyrosine + Hydrogen peroxide <=> Thyroxine + Dehydroalanine + 2 H2O (R03208, EC 1.11.1.8). Catalysed by thyroid peroxidase: TPO.

[Inositol phosphate metabolism, PI=> PIP2 => Ins(1,4,5)P3 => Ins(1,3,4,5)P4 (module M00130, complete in this genome)]
1) 1-Phosphatidyl-D-myo-inositol <=> 1-Phosphatidyl-1D-myo-inositol 4-phosphate. ATP + 1-Phosphatidyl-D-myo-inositol <=> ADP + 1-Phosphatidyl-1D-myo-inositol 4-phosphate (R03361, EC 2.7.1.67). Catalysed by phosphatidylinositol 4-kinase A: PI4KA (136564401); phosphatidylinositol 4-kinase B: PI4KB (136568160).
2) 1-Phosphatidyl-1D-myo-inositol 4-phosphate <=> 1-Phosphatidyl-D-myo-inositol 4,5-bisphosphate. ATP + 1-Phosphatidyl-1D-myo-inositol 4-phosphate <=> ADP + 1-Phosphatidyl-D-myo-inositol 4,5-bisphosphate (R03469, EC 2.7.1.68). Catalysed by 1-phosphatidylinositol-4-phosphate 5-kinase: PIP5K1C (136567095), PIP5K1B (136569178).
3) 1-Phosphatidyl-D-myo-inositol 4,5-bisphosphate <=> D-myo-Inositol 1,4,5-trisphosphate. 1-Phosphatidyl-D-myo-inositol 4,5-bisphosphate + H2O <=> D-myo-Inositol 1,4,5-trisphosphate + 1,2-Diacyl-sn-glycerol (R03435, EC 3.1.4.11). Catalysed by phosphatidylinositol phospholipase C, gamma-1: PLCG1 (136564015), 136567423; phosphatidylinositol phospholipase C, delta: PLCD1 (136557109), PLCD4 (136558764), PLCD3 (136567145); phosphatidylinositol phospholipase C, beta: PLCB4 (136554198), PLCB1 (136554199), PLCB2 (136557681); phosphatidylinositol phospholipase C, gamma-2: PLCG2 (136561128); phosphatidylinositol phospholipase C, eta: PLCH1 (136560483), PLCH2 (136565533).
4) D-myo-Inositol 1,4,5-trisphosphate <=> 1D-myo-Inositol 1,3,4,5-tetrakisphosphate. ATP + D-myo-Inositol 1,4,5-trisphosphate <=> ADP + 1D-myo-Inositol 1,3,4,5-tetrakisphosphate (R03433, EC 2.7.1.127). Catalysed by 1D-myo-inositol-triphosphate 3-kinase: ITPKB (136554336), ITPKA (136557967).

[Melatonin biosynthesis, animals, tryptophan => serotonin => melatonin (module M00037, complete in this genome)]
1) L-Tryptophan <=> 5-Hydroxy-L-tryptophan. Tetrahydrobiopterin + L-Tryptophan + Oxygen <=> 5-Hydroxy-L-tryptophan + Dihydrobiopterin + H2O (R01814, EC 1.14.16.4). Catalysed by tryptophan 5-monooxygenase: TPH2 (136556673), TPH1 (136557994).
2) 5-Hydroxy-L-tryptophan <=> Serotonin. 5-Hydroxy-L-tryptophan <=> Serotonin + CO2 (R02701, EC 4.1.1.28). Catalysed by aromatic-L-amino-acid/L-tryptophan decarboxylase: DDC (136562947).
3) Serotonin <=> N-Acetylserotonin. Acetyl-CoA + Serotonin <=> CoA + N-Acetylserotonin (R02911, EC 2.3.1.87). Catalysed by arylalkylamine N-acetyltransferase: AANAT (136566552).
4) N-Acetylserotonin <=> Melatonin. S-Adenosyl-L-methionine + N-Acetylserotonin <=> S-Adenosyl-L-homocysteine + Melatonin (R03130, EC 2.1.1.4). Catalysed by acetylserotonin O-methyltransferase: ASMT (136571221).

[Pentose phosphate pathway, oxidative phase, glucose-6P => ribulose-5P (module M00006, complete in this genome)]
1) beta-D-Glucose 6-phosphate <=> D-Glucono-1,5-lactone 6-phosphate. beta-D-Glucose 6-phosphate + NADP+ <=> D-Glucono-1,5-lactone 6-phosphate + NADPH + H+ (R02736, EC 1.1.1.363, 1.1.1.49). Catalysed by hexose-6-phosphate dehydrogenase: H6PD (136565347).
2) D-Glucono-1,5-lactone 6-phosphate <=> 6-Phospho-D-gluconate. D-Glucono-1,5-lactone 6-phosphate + H2O <=> 6-Phospho-D-gluconate (R02035, EC 3.1.1.31). Catalysed by hexose-6-phosphate dehydrogenase: H6PD.
3) 6-Phospho-D-gluconate <=> D-Ribulose 5-phosphate. 6-Phospho-D-gluconate + NADP+ <=> D-Ribulose 5-phosphate + CO2 + NADPH + H+ (R01528, EC 1.1.1.44). Catalysed by 6-phosphogluconate dehydrogenase: PGD (136565554). Alternatively: 6-Phospho-D-gluconate + NAD+ <=> D-Ribulose 5-phosphate + CO2 + NADH + H+ (R10221, EC 1.1.1.343). Catalysed by 6-phosphogluconate dehydrogenase: PGD.

[Fatty acid biosynthesis, initiation (module M00082, complete in this genome)]
1) Acetyl-CoA <=> Malonyl-CoA. ATP + Acetyl-CoA + HCO3- <=> ADP + Orthophosphate + Malonyl-CoA (R00742, EC 6.4.1.2). Catalysed by acetyl-CoA carboxylase / biotin carboxylase 2: ACACB (136564147); acetyl-CoA carboxylase / biotin carboxylase 1: ACACA (136565014).
2) Malonyl-CoA <=> Malonyl-[acyl-carrier protein]. Malonyl-CoA + Acyl-carrier protein <=> CoA + Malonyl-[acyl-carrier protein] (R01626, EC 2.3.1.85). Catalysed by fatty acid synthase, animal type: FASN.
3) From the substrate of step 1: Acetyl-CoA <=> Acetyl-[acyl-carrier protein]. Acetyl-CoA + Acyl-carrier protein <=> CoA + Acetyl-[acyl-carrier protein] (R01624, EC 2.3.1.85). Catalysed by fatty acid synthase, animal type: FASN.
4) Acetyl-[acyl-carrier protein] + Malonyl-[acyl-carrier protein] <=> Acetoacetyl-[acp]. Reaction R04355 (FASN, OXSM), as in step 1 of module M00083.

[Triacylglycerol biosynthesis (module M00089, complete in this genome)]
1) sn-Glycerol 3-phosphate <=> 1-Acyl-sn-glycerol 3-phosphate. sn-Glycerol 3-phosphate + Acyl-CoA <=> 1-Acyl-sn-glycerol 3-phosphate + CoA (R00851, EC 2.3.1.15). Catalysed by glycerol-3-phosphate O-acyltransferase 1/2: GPAM (136559345).
2) 1-Acyl-sn-glycerol 3-phosphate <=> Phosphatidate. Phosphatidate + CoA <=> 1-Acyl-sn-glycerol 3-phosphate + Acyl-CoA (R02241, EC 2.3.1.51). Catalysed by lysocardiolipin and lysophospholipid acyltransferase: LCLAT1 (136554398); lysophosphatidic acid acyltransferase / lysophosphatidylinositol acyltransferase: AGPAT3 (136553757), AGPAT4 (136554602); lysophosphatidiate acyltransferase: AGPAT5 (136554919).
3) Phosphatidate <=> 1,2-Diacyl-sn-glycerol. Phosphatidate + H2O <=> 1,2-Diacyl-sn-glycerol + Orthophosphate (R02239, EC 3.1.3.4). Catalysed by phospholipid phosphatase: PLPP3 (136560152), PLPP2 (136566877), PLPP1 (136568778); phosphatidate phosphatase LPIN: LPIN1 (136554873), LPIN3 (136563827), LPIN2 (136564301).
4) 1,2-Diacyl-sn-glycerol <=> Triacylglycerol. Triacylglycerol + CoA <=> 1,2-Diacyl-sn-glycerol + Acyl-CoA (R02251, EC 2.3.1.20). Catalysed by diacylglycerol O-acyltransferase 2: 136562639, DGAT2 (136568513).

[beta-Oxidation, peroxisome, tri/dihydroxycholestanoyl-CoA => choloyl/chenodeoxycholoyl-CoA (module M00862, complete in this genome)]
1) (25S)-3alpha,7alpha,12alpha-Trihydroxy-5beta-cholestan-26-oyl-CoA <=> (24E)-3alpha,7alpha,12alpha-Trihydroxy-5beta-cholest-24-enoyl-CoA. (25S)-3alpha,7alpha,12alpha-Trihydroxy-5beta-cholestan-26-oyl-CoA + Acceptor <=> (24E)-3alpha,7alpha,12alpha-Trihydroxy-5beta-cholest-24-enoyl-CoA + Reduced acceptor (R08735, EC 1.17.99.3). Catalysed by 3alpha,7alpha,12alpha-trihydroxy-5beta-cholestanoyl-CoA 24-hydroxylase: ACOX2 (136561560).
2) (24E)-3alpha,7alpha,12alpha-Trihydroxy-5beta-cholest-24-enoyl-CoA <=> (24R,25R)-3alpha,7alpha,12alpha,24-Tetrahydroxy-5beta-cholestanoyl-CoA. Reaction R04813.
3) (24R,25R)-3alpha,7alpha,12alpha,24-Tetrahydroxy-5beta-cholestanoyl-CoA <=> 3alpha,7alpha,12alpha-Trihydroxy-5beta-24-oxocholestanoyl-CoA. Reaction R04812.
4) 3alpha,7alpha,12alpha-Trihydroxy-5beta-24-oxocholestanoyl-CoA <=> Choloyl-CoA. Propanoyl-CoA + Choloyl-CoA <=> CoA + 3alpha,7alpha,12alpha-Trihydroxy-5beta-24-oxocholestanoyl-CoA (R03719, EC 2.3.1.176). Catalysed by sterol carrier protein 2: SCP2 (136560210).
5) New starting compound: (25S)-3alpha,7alpha-Dihydroxy-5beta-cholestanoyl-CoA <=> (24E)-3alpha,7alpha-Dihydroxy-5beta-cholest-24-enoyl-CoA. (25S)-3alpha,7alpha-Dihydroxy-5beta-cholestanoyl-CoA + Acceptor <=> (24E)-3alpha,7alpha-Dihydroxy-5beta-cholest-24-enoyl-CoA + Reduced acceptor (R08740, EC 1.17.99.3). Catalysed by 3alpha,7alpha,12alpha-trihydroxy-5beta-cholestanoyl-CoA 24-hydroxylase: ACOX2.
6) (24E)-3alpha,7alpha-Dihydroxy-5beta-cholest-24-enoyl-CoA <=> (24R,25R)-3alpha,7alpha,24-Trihydroxy-5beta-cholestanoyl-CoA. Reaction R04809.
7) (24R,25R)-3alpha,7alpha,24-Trihydroxy-5beta-cholestanoyl-CoA <=> 3alpha,7alpha-Dihydroxy-5beta-24-oxocholestanoyl-CoA. Reaction R04810.
8) 3alpha,7alpha-Dihydroxy-5beta-24-oxocholestanoyl-CoA <=> Chenodeoxycholoyl-CoA. Propanoyl-CoA + Chenodeoxycholoyl-CoA <=> CoA + 3alpha,7alpha-Dihydroxy-5beta-24-oxocholestanoyl-CoA (R04811, EC 2.3.1.176). Catalysed by sterol carrier protein 2: SCP2.

[GPI-anchor remodeling (module M00983, complete in this genome)]
1) C22970 <=> C22971. C22970 + H2O <=> C22971 + Hexadecanoic acid (R13398, EC 3.-.-.-). Catalysed by GPI inositol-deacylase: PGAP1 (136559122).
2) C22971 <=> C22963. C22971 + H2O <=> C22963 + Ethanolamine phosphate (R13399, EC 3.1.-.-). Catalysed by ethanolamine phosphate phosphodiesterase: MPPE1 (136563868).
3) C22963 <=> C22964. C22963 + H2O <=> C22964 + Unsaturated fatty acid (R13394, EC 3.1.1.-). Catalysed by post-GPI attachment to proteins factor 3: PGAP3 (136567264).
4) C22964 <=> C22965. C22964 + Stearoyl-CoA <=> C22965 + CoA (R13396, EC 2.3.1.-). Catalysed by post-GPI attachment to proteins factor 2: PGAP2 (136553812).

[C10-C20 isoprenoid biosynthesis, non-plant eukaryotes (module M00367, complete in this genome)]
1) Dimethylallyl diphosphate + Isopentenyl diphosphate <=> Geranyl diphosphate. Dimethylallyl diphosphate + Isopentenyl diphosphate <=> Diphosphate + Geranyl diphosphate (R01658, EC 2.5.1.1). Catalysed by farnesyl diphosphate synthase: FDPS (136568268); geranylgeranyl diphosphate synthase, type III: GGPS1 (136554654).
2) Geranyl diphosphate + Isopentenyl diphosphate <=> trans,trans-Farnesyl diphosphate. Geranyl diphosphate + Isopentenyl diphosphate <=> Diphosphate + trans,trans-Farnesyl diphosphate (R02003, EC 2.5.1.10). Catalysed by farnesyl diphosphate synthase: FDPS; geranylgeranyl diphosphate synthase, type III: GGPS1.
3) trans,trans-Farnesyl diphosphate + Isopentenyl diphosphate <=> Geranylgeranyl diphosphate. trans,trans-Farnesyl diphosphate + Isopentenyl diphosphate <=> Diphosphate + Geranylgeranyl diphosphate (R02061, EC 2.5.1.29). Catalysed by geranylgeranyl diphosphate synthase, type III: GGPS1.

[Adenine ribonucleotide biosynthesis, IMP => ADP,ATP (module M00049, complete in this genome)]
1) IMP <=> N6-(1,2-Dicarboxyethyl)-AMP. GTP + IMP + L-Aspartate <=> GDP + Orthophosphate + N6-(1,2-Dicarboxyethyl)-AMP (R01135, EC 6.3.4.4). Catalysed by adenylosuccinate synthase: ADSS2 (136554556), ADSS1 (136557969).
2) N6-(1,2-Dicarboxyethyl)-AMP <=> AMP. N6-(1,2-Dicarboxyethyl)-AMP <=> Fumarate + AMP (R01083, EC 4.3.2.2). Catalysed by adenylosuccinate lyase: ADSL (136557061).
3) AMP => ADP. ATP + AMP <=> 2 ADP (R00127, EC 2.7.4.3). Catalysed by adenylate kinase: AK6 (136568853). Alternatively: Nucleoside triphosphate + AMP <=> NDP + ADP (R00333, EC 2.7.4.10). Catalysed by nucleoside-triphosphate--adenylate kinase: AK3 (136569276).
4) ADP <=> ATP. Reaction R00331.

[Inositol phosphate metabolism, Ins(1,3,4)P3 => phytate (module M00132, complete in this genome)]
1) 1D-myo-Inositol 1,3,4-trisphosphate <=> 1D-myo-Inositol 1,3,4,6-tetrakisphosphate. ATP + 1D-myo-Inositol 1,3,4-trisphosphate <=> ADP + 1D-myo-Inositol 1,3,4,6-tetrakisphosphate (R03429, EC 2.7.1.159). Catalysed by inositol-1,3,4-trisphosphate 5/6-kinase / inositol-tetrakisphosphate 1-kinase: ITPK1 (136557788).
2) 1D-myo-Inositol 1,3,4,6-tetrakisphosphate <=> 1D-myo-Inositol 1,3,4,5,6-pentakisphosphate. ATP + 1D-myo-Inositol 1,3,4,6-tetrakisphosphate <=> ADP + 1D-myo-Inositol 1,3,4,5,6-pentakisphosphate (R03478, EC 2.7.1.140). Catalysed by inositol-polyphosphate multikinase: IPMK (136559271).
3) 1D-myo-Inositol 1,3,4,5,6-pentakisphosphate <=> Phytic acid. Phytic acid + ADP <=> 1D-myo-Inositol 1,3,4,5,6-pentakisphosphate + ATP (R05202, EC 2.7.1.158). Catalysed by inositol-pentakisphosphate 2-kinase: IPPK (136561703).

[Glycosaminoglycan biosynthesis, chondroitin sulfate backbone (module M00058, complete in this genome)]
1) (Gal)2 (GlcA)1 (Xyl)1 (Ser)1 <=> (Gal)2 (GalNAc)1 (GlcA)1 (Xyl)1 (Ser)1. UDP-N-acetyl-D-galactosamine + G00157 <=> UDP + G00158 (R05929, EC 2.4.1.174). Catalysed by chondroitin sulfate N-acetylgalactosaminyltransferase 1/2: CSGALNACT1 (136555440), CSGALNACT2 (136559592).
2) (Gal)2 (GalNAc)1 (GlcA)1 (Xyl)1 (Ser)1 <=> (Gal)2 (GalNAc)1 (GlcA)2 (Xyl)1 (Ser)1. UDP-D-glucuronate + G00158 <=> UDP + G00159 (R05931, EC 2.4.1.226). Catalysed by chondroitin polymerizing factor: CHPF (136558648).
3) (Gal)2 (GalNAc)1 (GlcA)2 (Xyl)1 (Ser)1 <=> (Gal)2 (GalNAc)2 (GlcA)2 (Xyl)1 (Ser)1. UDP-N-acetyl-D-galactosamine + G00159 <=> UDP + G00160 (R05932, EC 2.4.1.175). Catalysed by chondroitin polymerizing factor: CHPF.

[Catecholamine biosynthesis, tyrosine => dopamine => noradrenaline => adrenaline (module M00042, complete in this genome)]
1) L-Tyrosine <=> 3,4-Dihydroxy-L-phenylalanine. Tetrahydrobiopterin + L-Tyrosine + Oxygen <=> 3,4-Dihydroxy-L-phenylalanine + Dihydrobiopterin + H2O (R01815, EC 1.14.16.2). Catalysed by tyrosine 3-monooxygenase: 136556534, TH (136557952).
2) 3,4-Dihydroxy-L-phenylalanine <=> Dopamine. 3,4-Dihydroxy-L-phenylalanine <=> Dopamine + CO2 (R02080, EC 4.1.1.28). Catalysed by aromatic-L-amino-acid/L-tryptophan decarboxylase: DDC.
3) Dopamine <=> L-Noradrenaline. Reaction R02535.
4) L-Noradrenaline <=> L-Adrenaline. S-Adenosyl-L-methionine + L-Noradrenaline <=> S-Adenosyl-L-homocysteine + L-Adrenaline (R02533, EC 2.1.1.28). Catalysed by phenylethanolamine N-methyltransferase: PNMT (136567438).

[Creatine pathway (module M00047, complete in this genome)]
1) L-Arginine <=> Guanidinoacetate. L-Arginine + Glycine <=> L-Ornithine + Guanidinoacetate (R00565, EC 2.1.4.1). Catalysed by glycine amidinotransferase: GATM (136562066).
2) Guanidinoacetate <=> Creatine. S-Adenosyl-L-methionine + Guanidinoacetate <=> S-Adenosyl-L-homocysteine + Creatine (R01883, EC 2.1.1.2). Catalysed by guanidinoacetate N-methyltransferase: GAMT (136567028).
3) Creatine <=> Phosphocreatine. ATP + Creatine <=> ADP + Phosphocreatine (R01881, EC 2.7.3.2). Catalysed by creatine kinase: CKB (136558111), CKMT1A (136562167), CKMT2 (136569077).
4) Phosphocreatine <=> Creatinine. Phosphocreatine <=> Creatinine + Orthophosphate (R07420). Non-enzymatic.

[Acylglycerol degradation (module M00098, complete in this genome)]
1) Triacylglycerol <=> 1,2-Diacyl-sn-glycerol. Triacylglycerol + H2O <=> 1,2-Diacyl-sn-glycerol + Fatty acid (R02250, EC 3.1.1.3). Catalysed by pancreatic triacylglycerol lipase: 136559384; patatin-like phospholipase domain-containing protein 2: PNPLA2 (136557793); endothelial lipase: LIPG (136568781).
2) 1,2-Diacyl-sn-glycerol <=> 1-Acylglycerol. 1,2-Diacyl-sn-glycerol + H2O <=> 1-Acylglycerol + Fatty acid (R02687, EC 3.1.1.3). Catalysed by pancreatic triacylglycerol lipase: 136559384; patatin-like phospholipase domain-containing protein 2: PNPLA2; endothelial lipase: LIPG.
3) 1-Acylglycerol <=> Glycerol. 1-Acylglycerol + H2O <=> Glycerol + Fatty acid (R01351, EC 3.1.1.23). Catalysed by acylglycerol lipase: MGLL (136561897).

[Betaine biosynthesis, choline => betaine (module M00555, complete in this genome)]
1) Choline <=> Betaine aldehyde. Choline + Acceptor <=> Betaine aldehyde + Reduced acceptor (R01025, EC 1.1.99.1). Catalysed by choline dehydrogenase: CHDH (136561770).
2) Betaine aldehyde <=> Betaine. Betaine aldehyde + NAD+ + H2O <=> Betaine + NADH + 2 H+ (R02565, EC 1.2.1.8). Catalysed by aldehyde dehydrogenase family 7 member A1: ALDH7A1. Alternatively: Betaine aldehyde + NADP+ + H2O <=> Betaine + NADPH + 2 H+ (R02566, EC 1.2.1.8). Catalysed by aldehyde dehydrogenase family 7 member A1: ALDH7A1.

[Phosphatidylcholine (PC) biosynthesis, choline => PC (module M00090, complete in this genome)]
1) Choline <=> Choline phosphate. ATP + Choline <=> ADP + Choline phosphate (R01021, EC 2.7.1.32). Catalysed by choline/ethanolamine kinase: CHKB (136556791), CHKA (136558460).
2) Choline phosphate <=> CDP-choline. CTP + Choline phosphate <=> Diphosphate + CDP-choline (R01890, EC 2.7.7.15). Catalysed by choline-phosphate cytidylyltransferase: PCYT1B (136553718), PCYT1A (136560797).
3) CDP-choline <=> Phosphatidylcholine. CDP-choline + 1,2-Diacyl-sn-glycerol <=> CMP + Phosphatidylcholine (R01321, EC 2.7.8.2). Catalysed by choline/ethanolamine phosphotransferase: CEPT1 (136566313).

[Phosphatidylethanolamine (PE) biosynthesis, ethanolamine => PE (module M00092, complete in this genome)]
1) Ethanolamine <=> Ethanolamine phosphate. ATP + Ethanolamine <=> ADP + Ethanolamine phosphate (R01468, EC 2.7.1.82). Catalysed by ethanolamine kinase: ETNK1 (136556368), ETNK2 (136566146); choline/ethanolamine kinase: CHKB, CHKA.
2) Ethanolamine phosphate <=> CDP-ethanolamine. CTP + Ethanolamine phosphate <=> Diphosphate + CDP-ethanolamine (R02038, EC 2.7.7.14). Catalysed by ethanolamine-phosphate cytidylyltransferase: PCYT2 (136566783).
3) CDP-ethanolamine <=> Phosphatidylethanolamine. CDP-ethanolamine + 1,2-Diacyl-sn-glycerol <=> CMP + Phosphatidylethanolamine (R02057, EC 2.7.8.1). Catalysed by choline/ethanolamine phosphotransferase: CEPT1.

[Betaine metabolism, animals, betaine => glycine (module M00974, complete in this genome)]
1) Betaine <=> N,N-Dimethylglycine. Betaine + L-Homocysteine <=> N,N-Dimethylglycine + L-Methionine (R02821, EC 2.1.1.5). Catalysed by betaine-homocysteine S-methyltransferase: 136569049.
2) N,N-Dimethylglycine <=> Sarcosine. N,N-Dimethylglycine + Tetrahydrofolate + Electron-transferring flavoprotein <=> Sarcosine + 5,10-Methylenetetrahydrofolate + Reduced electron-transferring flavoprotein (R01565, EC 1.5.8.4). Catalysed by dimethylglycine dehydrogenase: DMGDH (136569038).
3) Sarcosine <=> Glycine. Sarcosine + Tetrahydrofolate + Electron-transferring flavoprotein <=> Glycine + 5,10-Methylenetetrahydrofolate + Reduced electron-transferring flavoprotein (R00611, EC 1.5.8.3). Catalysed by sarcosine dehydrogenase: SARDH (136564704).

[Polyamine biosynthesis, arginine => ornithine => putrescine (module M00134, complete in this genome)]
1) L-Arginine <=> L-Ornithine. L-Arginine + H2O <=> L-Ornithine + Urea (R00551, EC 3.5.3.1). Catalysed by arginase: ARG2 (136558453).
2) L-Ornithine <=> Putrescine. L-Ornithine <=> Putrescine + CO2 (R00670, EC 4.1.1.17). Catalysed by ornithine decarboxylase: ODC1 (136554056).

[Glutathione biosynthesis, glutamate => glutathione (module M00118, complete in this genome)]
1) L-Glutamate <=> gamma-L-Glutamyl-L-cysteine. ATP + L-Glutamate + L-Cysteine <=> ADP + Orthophosphate + gamma-L-Glutamyl-L-cysteine (R00894, EC 6.3.2.2). Catalysed by glutamate---cysteine ligase catalytic subunit: GCLC (136554927); glutamate---cysteine ligase regulatory subunit: GCLM (136560126).
2) gamma-L-Glutamyl-L-cysteine <=> Glutathione. ATP + gamma-L-Glutamyl-L-cysteine + Glycine <=> ADP + Orthophosphate + Glutathione (R00497, EC 6.3.2.3). Catalysed by glutathione synthase: GSS (136563967).

[Sphingosine degradation (module M00100, complete in this genome)]
1) Sphingosine <=> Sphingosine 1-phosphate. Sphingosine + ATP <=> Sphingosine 1-phosphate + ADP (R01926, EC 2.7.1.91). Catalysed by sphingosine kinase: SPHK1 (136566456).
2) Sphingosine 1-phosphate <=> Ethanolamine phosphate. Sphingosine 1-phosphate <=> Ethanolamine phosphate + Hexadecenal (R06516, EC 4.1.2.27). Catalysed by sphinganine-1-phosphate aldolase: SGPL1 (136559718).

[UDP-Glc biosynthesis, Glc => UDP-Glc (module M00549, complete in this genome)]
1) alpha-D-Glucose <=> alpha-D-Glucose 6-phosphate. ATP + alpha-D-Glucose <=> ADP + alpha-D-Glucose 6-phosphate (R01786, EC 2.7.1.2). Catalysed by glucokinase: GCK (136567767).
2) alpha-D-Glucose 6-phosphate <=> D-Glucose 1-phosphate. D-Glucose 1-phosphate <=> alpha-D-Glucose 6-phosphate (R00959, EC 5.4.2.2). Catalysed by phosphoglucomutase: PGM1 (136559872).
3) D-Glucose 1-phosphate <=> UDP-glucose. Reaction R00289.

[Glycosphingolipid biosynthesis, lacto-series, LacCer => Lc4Cer (module M00070, complete in this genome)]
1) Lactosylceramide <=> Lc3Cer. UDP-N-acetyl-D-glucosamine + Lactosylceramide <=> UDP + Lc3Cer (R05971, EC 2.4.1.206). Catalysed by beta-1,3-N-acetylglucosaminyltransferase 5: B3GNT5 (136560604).
2) Lc3Cer <=> Lc4Cer. UDP-D-galactose + Lc3Cer <=> UDP + Lc4Cer (R06006, EC 2.4.1.86). Catalysed by beta-1,3-galactosyltransferase 1: B3GALT1 (136558705).

[GDP-L-Fuc biosynthesis, GDP-Man => GDP-L-Fuc (module M01016, complete in this genome)]
1) GDP-mannose <=> GDP-4-dehydro-6-deoxy-D-mannose. GDP-mannose <=> GDP-4-dehydro-6-deoxy-D-mannose + H2O (R00888, EC 4.2.1.47). Catalysed by GDPmannose 4,6-dehydratase: GMDS (136553775).
2) GDP-4-dehydro-6-deoxy-D-mannose <=> GDP-L-fucose. GDP-L-fucose + NADP+ <=> GDP-4-dehydro-6-deoxy-D-mannose + NADPH + H+ (R05692, EC 1.1.1.271). Catalysed by GDP-L-fucose synthase: GFUS (136555751).

[N-glycan precursor biosynthesis (module M00055, partly present)]
1) Dolichyl phosphate <=> N-Acetyl-D-glucosaminyldiphosphodolichol. Reaction R05969.
2) N-Acetyl-D-glucosaminyldiphosphodolichol <=> N,N'-Chitobiosyldiphosphodolichol. UDP-N-acetyl-D-glucosamine + N-Acetyl-D-glucosaminyldiphosphodolichol <=> UDP + N,N'-Chitobiosyldiphosphodolichol (R05970, EC 2.4.1.141). Catalysed by beta-1,4-N-acetylglucosaminyltransferase: ALG13 (136562777); beta-1,4-N-acetylglucosaminyltransferase: ALG14 (136560228).
3) N,N'-Chitobiosyldiphosphodolichol <=> (GlcNAc)2 (Man)1 (PP-Dol)1. GDP-D-mannose + N,N'-Chitobiosyldiphosphodolichol <=> GDP + G00003 (R05972, EC 2.4.1.142). Catalysed by beta-1,4-mannosyltransferase: ALG1 (136563599).
4) (GlcNAc)2 (Man)1 (PP-Dol)1 <=> (GlcNAc)2 (Man)2 (PP-Dol)1. GDP-D-mannose + G00003 <=> GDP + G00004 (R05973, EC 2.4.1.132). Catalysed by alpha-1,3/alpha-1,6-mannosyltransferase: ALG2 (136554197).
5) (GlcNAc)2 (Man)2 (PP-Dol)1 <=> (GlcNAc)2 (Man)3 (PP-Dol)1. GDP-D-mannose + G00004 <=> GDP + G00005 (R06238, EC 2.4.1.257). Catalysed by alpha-1,3/alpha-1,6-mannosyltransferase: ALG2.
6) (GlcNAc)2 (Man)3 (PP-Dol)1 <=> (GlcNAc)2 (Man)4 (PP-Dol)1. G00005 + GDP-D-mannose <=> G10526 + GDP (R06127, EC 2.4.1.131). Catalysed by alpha-1,2-mannosyltransferase: ALG11 (136553429).
7) (GlcNAc)2 (Man)4 (PP-Dol)1 <=> (GlcNAc)2 (Man)5 (PP-Dol)1. G10526 + GDP-D-mannose <=> G00006 + GDP (R06128, EC 2.4.1.131). Catalysed by alpha-1,2-mannosyltransferase: ALG11.
8) (GlcNAc)2 (Man)5 (PP-Dol)1 <=> (GlcNAc)2 (Man)6 (PP-Dol)1. Dolichyl phosphate D-mannose + G00006 <=> Dolichyl phosphate + G10595 (R06258, EC 2.4.1.258). Catalysed by alpha-1,3-mannosyltransferase: ALG3 (136560934).
9) (GlcNAc)2 (Man)6 (PP-Dol)1 <=> (GlcNAc)2 (Man)7 (PP-Dol)1. Dolichyl phosphate D-mannose + G10595 <=> Dolichyl phosphate + G10596 (R06259, EC 2.4.1.259). Catalysed by alpha-1,2-mannosyltransferase: ALG9 (136565630).
10) (GlcNAc)2 (Man)7 (PP-Dol)1 <=> (GlcNAc)2 (Man)8 (PP-Dol)1. Dolichyl phosphate D-mannose + G10596 <=> Dolichyl phosphate + G10597 (R06260, EC 2.4.1.260). Catalysed by alpha-1,6-mannosyltransferase: ALG12 (136557150).
11) (GlcNAc)2 (Man)8 (PP-Dol)1 <=> (GlcNAc)2 (Man)9 (PP-Dol)1. Dolichyl phosphate D-mannose + G10597 <=> Dolichyl phosphate + G00007 (R06261, EC 2.4.1.261). Catalysed by alpha-1,2-mannosyltransferase: ALG9.
12) From the substrate of step 1: Dolichyl phosphate <=> Dolichyl beta-D-glucosyl phosphate. UDP-glucose + Dolichyl phosphate <=> UDP + Dolichyl beta-D-glucosyl phosphate (R01005, EC 2.4.1.117). Catalysed by dolichyl-phosphate beta-glucosyltransferase: ALG5 (136570633).
13) Dolichyl beta-D-glucosyl phosphate + (GlcNAc)2 (Man)9 (PP-Dol)1 <=> (Glc)1 (GlcNAc)2 (Man)9 (PP-Dol)1. Dolichyl D-glucosyl phosphate + G00007 <=> Dolichyl phosphate + G10598 (R06262, EC 2.4.1.267). Catalysed by alpha-1,3-glucosyltransferase: ALG6 (136559873).
14) (Glc)1 (GlcNAc)2 (Man)9 (PP-Dol)1 <=> (Glc)2 (GlcNAc)2 (Man)9 (PP-Dol)1. Dolichyl D-glucosyl phosphate + G10598 <=> Dolichyl phosphate + G10599 (R06263, EC 2.4.1.265). Catalysed by alpha-1,3-glucosyltransferase: ALG8 (136569841).
15) (Glc)2 (GlcNAc)2 (Man)9 (PP-Dol)1 <=> (Glc)3 (GlcNAc)2 (Man)9 (PP-Dol)1. Dolichyl D-glucosyl phosphate + G10599 <=> Dolichyl phosphate + G00008 (R06264, EC 2.4.1.256). Catalysed by alpha-1,2-glucosyltransferase: ALG10 (136557181).

[Glycolysis (Embden-Meyerhof pathway), glucose => pyruvate (module M00001, partly present)]
1) alpha-D-Glucose <=> alpha-D-Glucose 6-phosphate. Reaction R01786 (GCK), as in step 1 of module M00549.
2) alpha-D-Glucose 6-phosphate <=> D-Fructose 6-phosphate. Reaction R13199.
3) D-Fructose 6-phosphate <=> D-Fructose 1,6-bisphosphate. ATP + D-Fructose 6-phosphate <=> ADP + D-Fructose 1,6-bisphosphate (R00756, EC 2.7.1.11). Catalysed by 6-phosphofructokinase 1: PFKP (136557481), PFKL (136560580), PFKM (136567832).
4) D-Fructose 1,6-bisphosphate <=> Glycerone phosphate + D-Glyceraldehyde 3-phosphate. Reaction R01068 (ALDOC, 136569502, ALDOA), as in step 7 of module M00003.
5) Glycerone phosphate <=> D-Glyceraldehyde 3-phosphate. Reaction R01015 (TPI1), as in step 6 of module M00003.
6) D-Glyceraldehyde 3-phosphate <=> 3-Phospho-D-glyceroyl phosphate. Reaction R01061 (GAPDH), as in step 5 of module M00003.
7) 3-Phospho-D-glyceroyl phosphate <=> 3-Phospho-D-glycerate. Reaction R01512 (PGK1), as in step 4 of module M00003.
8) 3-Phospho-D-glycerate <=> 2-Phospho-D-glycerate. Reaction R01518 (PGAM1, BPGM), as in step 3 of module M00003.
9) 2-Phospho-D-glycerate <=> Phosphoenolpyruvate. Reaction R00658 (ENO4), as in step 2 of module M00003.
10) Phosphoenolpyruvate <=> Pyruvate. ATP + Pyruvate <=> ADP + Phosphoenolpyruvate (R00200, EC 2.7.1.40). Catalysed by pyruvate kinase: PKM (136562286).

[Cholesterol biosynthesis, FPP => cholesterol (module M00101, partly present)]
1) trans,trans-Farnesyl diphosphate <=> Presqualene diphosphate. 2 trans,trans-Farnesyl diphosphate <=> Diphosphate + Presqualene diphosphate (R00702, EC 2.5.1.21). Catalysed by farnesyl-diphosphate farnesyltransferase: FDFT1 (136555074).
2) Presqualene diphosphate <=> Squalene. Presqualene diphosphate + NADPH + H+ <=> Diphosphate + Squalene + NADP+ (R02872, EC 2.5.1.21). Catalysed by farnesyl-diphosphate farnesyltransferase: FDFT1.
3) Squalene <=> (S)-2,3-Epoxysqualene. Squalene + Oxygen + [Reduced NADPH---hemoprotein reductase] <=> (S)-2,3-Epoxysqualene + [Oxidized NADPH---hemoprotein reductase] + H2O (R02874, EC 1.14.14.17). Catalysed by squalene monooxygenase: SQLE (136566953).
4) (S)-2,3-Epoxysqualene <=> Lanosterol (R03199, EC 5.4.99.7). Catalysed by lanosterol synthase: LSS (136558923).
5) Lanosterol <=> 4,4-Dimethyl-5alpha-cholesta-8,14,24-trien-3beta-ol. Reaction R05640.
6) 4,4-Dimethyl-5alpha-cholesta-8,14,24-trien-3beta-ol <=> 14-Demethyllanosterol. 14-Demethyllanosterol + NADP+ <=> 4,4-Dimethyl-5alpha-cholesta-8,14,24-trien-3beta-ol + NADPH + H+ (R05639, EC 1.3.1.70). Catalysed by Delta14-sterol reductase (lamin-B receptor): LBR (136554346).
7) 14-Demethyllanosterol <=> 4alpha-Methylzymosterol-4-carboxylate. 14-Demethyllanosterol + 6 Ferrocytochrome b5 + 3 Oxygen + 6 H+ <=> 4alpha-Methylzymosterol-4-carboxylate + 6 Ferricytochrome b5 + 4 H2O (R07509, EC 1.14.18.9). Catalysed by methylsterol monooxygenase: MSMO1 (136555520).
8) 4alpha-Methylzymosterol-4-carboxylate <=> 3-Keto-4-methylzymosterol. Reaction R07494.
9) 3-Keto-4-methylzymosterol <=> 4alpha-Methylzymosterol. Reaction R07495.
